Cardiolipin Biosynthesis CL(16:0/16:0/17:0cycw7/14:0) (SMP0671126)

Organism: Escherichia coli (strain ATCC 55124 / KO11)
Category: Metabolite Pathway / Metabolic
Propagated by homology from SMP0641420

Summary
Phospholipids are membrane components in E. coli. The major phospholipids of E. coli are phosphatidylethanolamine, phosphatidylglycerol, and cardiolipin. All phospholipids contain sn-glycerol-3-phosphate esterified with fatty acids at the sn-1 and sn-2 positions. The reaction starts from a glycerone phosphate (dihydroxyacetone phosphate) produced in glycolysis. The glycerone phosphate is transformed into an sn-glycerol 3-phosphate (glycerol 3 phosphate) by NADPH-driven glycerol-3-phosphate dehydrogenase. sn-Glycerol 3-phosphate is transformed to a 1-acyl-sn-glycerol 3-phosphate (lysophosphatidic acid). This can be achieved by an sn-glycerol-3-phosphate acyltransferase that interacts either with a long-chain acyl-CoA or with an acyl-[acp]. The 1-acyl-sn-glycerol 3-phosphate is transformed into a 1,2-diacyl-sn-glycerol 3-phosphate (phosphatidic acid) through a 1-acylglycerol-3-phosphate O-acyltransferase. This compound is then converted into a CPD-diacylglycerol through a CTP phosphatidate cytididyltransferase. CPD-diacylglycerol can be transformed either into an L-1-phosphatidylserine or an L-1-phosphatidylglycerol-phosphate through a phosphatidylserine synthase or a phosphatidylglycerophosphate synthase, respectively. The L-1-phosphatidylserine transforms into L-1-phosphatidylethanolamine through a phosphatidylserine decarboxylase. On the other hand, L-1-phosphatidylglycerol-phosphate gets transformed into an L-1-phosphatidyl-glycerol through a phosphatidylglycerophosphatase. These 2 products combine to produce a cardiolipin and an ethanolamine. The L-1 phosphatidyl-glycerol can also interact with cardiolipin synthase resulting in a glycerol and a cardiolipin.